352 (emmaatlls/git_repository_emma): Transport, ABC system
Organism: an organism or community that the file does not name
30 reactions and 34 genes.
The model file names no subsystems; reactions are grouped by the subsystem or pathway that their identifiers have in BiGG, VMH, KEGG or MetaCyc, so a group may be only a fragment of its pathway.

1. GABA transport via ABC system  periplasm
   4-Aminobutanoate [periplasm] + ATP [cytosol] + H2O [cytosol] → 4-Aminobutanoate [cytosol] + ADP [cytosol] + H+ [cytosol] + Phosphate [cytosol]
   Genes: HDIOOA_01154 and HDIOOA_01155 and HDIOOA_03840

2. L Alaninylglutamate  LalaLglu  transport via ABC system  periplasm
   L-alanine-L-glutamate [periplasm] + ATP [cytosol] + H2O [cytosol] → L-alanine-L-glutamate [cytosol] + ADP [cytosol] + H+ [cytosol] + Phosphate [cytosol]
   Genes: HDIOOA_00054 and HDIOOA_00055 and HDIOOA_00056 and HDIOOA_00057

3. L Alaninylhistidine  Ala His  transport via ABC system  periplasm
   L alaninylhistidine [periplasm] + ATP [cytosol] + H2O [cytosol] → ADP [cytosol] + L alaninylhistidine [cytosol] + H+ [cytosol] + Phosphate [cytosol]
   Genes: HDIOOA_00054 and HDIOOA_00055 and HDIOOA_00056 and HDIOOA_00057

4. L Alaninylleucine  Ala Leu  transport via ABC system  periplasm
   L alaninylleucine [periplasm] + ATP [cytosol] + H2O [cytosol] → ADP [cytosol] + L alaninylleucine [cytosol] + H+ [cytosol] + Phosphate [cytosol]
   Genes: HDIOOA_00054 and HDIOOA_00055 and HDIOOA_00056 and HDIOOA_00057

5. L Alaninylthreonine  Ala thr  transport via ABC system  periplasm
   L alaninylthreonine [periplasm] + ATP [cytosol] + H2O [cytosol] → ADP [cytosol] + L alaninylthreonine [cytosol] + H+ [cytosol] + Phosphate [cytosol]
   Genes: HDIOOA_00054 and HDIOOA_00055 and HDIOOA_00056 and HDIOOA_00057

6. L Alaninyltryptophan  Ala Trp  transport via ABC system  periplasm
   L alaninyltryptophan [periplasm] + ATP [cytosol] + H2O [cytosol] → ADP [cytosol] + L alaninyltryptophan [cytosol] + H+ [cytosol] + Phosphate [cytosol]
   Genes: HDIOOA_00054 and HDIOOA_00055 and HDIOOA_00056 and HDIOOA_00057

7. Beta alanyl L alanine transport via ABC system  periplasm
   ATP [cytosol] + Beta alanylL alanine [periplasm] + H2O [cytosol] → ADP [cytosol] + Beta alanylL alanine [cytosol] + H+ [cytosol] + Phosphate [cytosol]
   Genes: HDIOOA_00054 and HDIOOA_00055 and HDIOOA_00056 and HDIOOA_00057

8. Beta alanyl beta alanine transport via ABC system  periplasm
   ATP [cytosol] + Beta alanyl beta alanine [periplasm] + H2O [cytosol] → ADP [cytosol] + Beta alanyl beta alanine [cytosol] + H+ [cytosol] + Phosphate [cytosol]
   Genes: HDIOOA_00054 and HDIOOA_00055 and HDIOOA_00056 and HDIOOA_00057

9. Beta alanyl L glycine transport via ABC system  periplasm
   ATP [cytosol] + Beta alanylL glycine [periplasm] + H2O [cytosol] → ADP [cytosol] + Beta alanylL glycine [cytosol] + H+ [cytosol] + Phosphate [cytosol]
   Genes: HDIOOA_00054 and HDIOOA_00055 and HDIOOA_00056 and HDIOOA_00057

10. Beta alanyl L leucine transport via ABC system  periplasm
   ATP [cytosol] + Beta alanylL leucine [periplasm] + H2O [cytosol] → ADP [cytosol] + Beta alanylL leucine [cytosol] + H+ [cytosol] + Phosphate [cytosol]
   Genes: HDIOOA_00054 and HDIOOA_00055 and HDIOOA_00056 and HDIOOA_00057

11. Beta alanyl L alanine transport via ABC system  periplasm
   ATP [cytosol] + Beta Alaninamide [periplasm] + H2O [cytosol] → ADP [cytosol] + Beta Alaninamide [cytosol] + H+ [cytosol] + Phosphate [cytosol]
   Genes: HDIOOA_00054 and HDIOOA_00055 and HDIOOA_00056 and HDIOOA_00057

12. Carnosine transport via ABC system  periplasm
   ATP [cytosol] + L-Carnosine [periplasm] + H2O [cytosol] → ADP [cytosol] + L-Carnosine [cytosol] + H+ [cytosol] + Phosphate [cytosol]
   Genes: HDIOOA_00054 and HDIOOA_00055 and HDIOOA_00056 and HDIOOA_00057

13. D leucine transport via ABC system  periplasm
   ATP [cytosol] + H2O [cytosol] + D Leucine [periplasm] → ADP [cytosol] + H+ [cytosol] + D Leucine [cytosol] + Phosphate [cytosol]

14. D lysine transport via ABC system  periplasm
   ATP [cytosol] + H2O [cytosol] + D-Lysine [periplasm] → ADP [cytosol] + H+ [cytosol] + D-Lysine [cytosol] + Phosphate [cytosol]
   Genes: HDIOOA_01429 or HDIOOA_02916 or (HDIOOA_01429 and HDIOOA_02990 and HDIOOA_03897)

15. D valine transport via ABC system  periplasm
   ATP [cytosol] + H2O [cytosol] + D Valine [periplasm] → ADP [cytosol] + H+ [cytosol] + Phosphate [cytosol] + D Valine [cytosol]
   Genes: HDIOOA_00638 and HDIOOA_01712 and HDIOOA_01713 and HDIOOA_02285 and HDIOOA_03598

16. L Glycinylglutamine  Gly Gln  transport via ABC system  periplasm
   ATP [cytosol] + L glycinylglutamine [periplasm] + H2O [cytosol] → ADP [cytosol] + L glycinylglutamine [cytosol] + H+ [cytosol] + Phosphate [cytosol]
   Genes: HDIOOA_00054 and HDIOOA_00055 and HDIOOA_00056 and HDIOOA_00057

17. L Glycinylglutamate  Gly Glu  transport via ABC system  periplasm
   ATP [cytosol] + L glycinylglutamate [periplasm] + H2O [cytosol] → ADP [cytosol] + L glycinylglutamate [cytosol] + H+ [cytosol] + Phosphate [cytosol]
   Genes: HDIOOA_00054 and HDIOOA_00055 and HDIOOA_00056 and HDIOOA_00057

18. L Glycinilglycine  Gly Gly  transport via ABC system  periplasm
   ATP [cytosol] + Glycylglycine [periplasm] + H2O [cytosol] → ADP [cytosol] + Glycylglycine [cytosol] + H+ [cytosol] + Phosphate [cytosol]
   Genes: HDIOOA_00054 and HDIOOA_00055 and HDIOOA_00056 and HDIOOA_00057

19. L Glycinylmethionine  Gly Met  transport via ABC system  periplasm
   ATP [cytosol] + L Glycinylmethionine [periplasm] + H2O [cytosol] → ADP [cytosol] + L Glycinylmethionine [cytosol] + H+ [cytosol] + Phosphate [cytosol]
   Genes: HDIOOA_00054 and HDIOOA_00055 and HDIOOA_00056 and HDIOOA_00057

20. L Glycinilphenylalanin  Gly Phe  transport via ABC system  periplasm
   ATP [cytosol] + Glycylphenylalanine [periplasm] + H2O [cytosol] → ADP [cytosol] + Glycylphenylalanine [cytosol] + H+ [cytosol] + Phosphate [cytosol]
   Genes: HDIOOA_00054 and HDIOOA_00055 and HDIOOA_00056 and HDIOOA_00057

21. L Glycinylserine  Gly Ser  transport via ABC system  periplasm
   ATP [cytosol] + L glycinylserine [periplasm] + H2O [cytosol] → ADP [cytosol] + L glycinylserine [cytosol] + H+ [cytosol] + Phosphate [cytosol]
   Genes: HDIOOA_00054 and HDIOOA_00055 and HDIOOA_00056 and HDIOOA_00057

22. L Histidinylglycine  His Gly  transport via ABC system  periplasm
   ATP [cytosol] + H2O [cytosol] + L histidinylglycine [periplasm] → ADP [cytosol] + H+ [cytosol] + L histidinylglycine [cytosol] + Phosphate [cytosol]
   Genes: HDIOOA_00054 and HDIOOA_00055 and HDIOOA_00056 and HDIOOA_00057

23. L Histidinylhistidine  His His  transport via ABC system  periplasm
   ATP [cytosol] + H2O [cytosol] + L histidinylhistidine [periplasm] → ADP [cytosol] + H+ [cytosol] + L histidinylhistidine [cytosol] + Phosphate [cytosol]
   Genes: HDIOOA_00054 and HDIOOA_00055 and HDIOOA_00056 and HDIOOA_00057

24. L leucylleucine  leuleu  transport via ABC system  periplasm
   ATP [cytosol] + H2O [cytosol] + Leucylleucine [periplasm] → ADP [cytosol] + H+ [cytosol] + Leucylleucine [cytosol] + Phosphate [cytosol]
   Genes: HDIOOA_00054 and HDIOOA_00055 and HDIOOA_00056 and HDIOOA_00057

25. Carbamoylputrescine transport via ABC system  periplasm
   N-Carbamoylputrescine [periplasm] + ATP [cytosol] + H2O [cytosol] → N-Carbamoylputrescine [cytosol] + ADP [cytosol] + H+ [cytosol] + Phosphate [cytosol]

26. Phenylacetaldehyde transport via ABC system  periplasm
   ATP [cytosol] + H2O [cytosol] + Phenylacetaldehyde [periplasm] → ADP [cytosol] + H+ [cytosol] + Phenylacetaldehyde [cytosol] + Phosphate [cytosol]
   Genes: HDIOOA_04074

27. Phenyl ethylamine transport via ABC system  periplasm
   ATP [cytosol] + H2O [cytosol] + Phenethylamine [periplasm] → ADP [cytosol] + H+ [cytosol] + Phenethylamine [cytosol] + Phosphate [cytosol]
   Genes: HDIOOA_04074

28. Siroheme transport via ABC system  periplasm to cytosol
   ATP [cytosol] + H2O [cytosol] + Siroheme [periplasm] → ADP [cytosol] + H+ [cytosol] + Phosphate [cytosol] + Siroheme [cytosol]
   Genes: HDIOOA_00949 and HDIOOA_00950 and HDIOOA_00952 and HDIOOA_03510

29. Urea transport via ABC system (periplasm)
   ATP [cytosol] + H2O [cytosol] + Urea [periplasm] → ADP [cytosol] + H+ [cytosol] + Phosphate [cytosol] + Urea [cytosol]
   Genes: (HDIOOA_04344 and HDIOOA_04345 and HDIOOA_04346 and HDIOOA_04348) or (HDIOOA_04265 and HDIOOA_04266 and HDIOOA_04267 and HDIOOA_04268 and HDIOOA_04270)

30. Pentanesulfonate transport via ABC system  periplasm
   ATP [cytosol] + H2O [cytosol] + Pentanesulfonate [periplasm] → ADP [cytosol] + H+ [cytosol] + Pentanesulfonate [cytosol] + Phosphate [cytosol]
   Genes: (HDIOOA_00681 and HDIOOA_01610) or (HDIOOA_00723 and HDIOOA_00727)

Genes: HDIOOA_01154, HDIOOA_01155, HDIOOA_03840, HDIOOA_00054, HDIOOA_00055, HDIOOA_00056, HDIOOA_00057, HDIOOA_01429, HDIOOA_02916, HDIOOA_02990, HDIOOA_03897, HDIOOA_00638, HDIOOA_01712, HDIOOA_01713, HDIOOA_02285, HDIOOA_03598, HDIOOA_04074, HDIOOA_00949, HDIOOA_00950, HDIOOA_00952, HDIOOA_03510, HDIOOA_04344, HDIOOA_04345, HDIOOA_04346, HDIOOA_04348, HDIOOA_04265, HDIOOA_04266, HDIOOA_04267, HDIOOA_04268, HDIOOA_04270, HDIOOA_00681, HDIOOA_01610, HDIOOA_00723, HDIOOA_00727